Reactions with no subsystem in Yarrowia lipolytica (part 1 of 3)
Subsystem of v4.1.2 (Halion1/dFBA-Y.lipo), a genome-scale metabolic model of Yarrowia lipolytica. It holds 671 reactions and 183 genes.

reaction | equation | compartment | EC | gene rule | PMID
y000006: 1,6-beta-glucan synthase | UDP-D-glucose [cytoplasm] => (1-6)-beta-D-glucan [cell envelope] + H+ [cytoplasm] + UDP [cytoplasm] | several | - | YALI0C14190g | 8321211
y000008: 1-acyl-sn-gylcerol-3-phosphate acyltransferase | acyl-CoA + 1-acyl-sn-glycerol 3-phosphate => coenzyme A + phosphatidate | endoplasmic reticulum membrane | 2.3.1.51 | YALI0E18964g or YALI0F19514g | -
y000009: 1-acyl-sn-gylcerol-3-phosphate acyltransferase | acyl-CoA + 1-acyl-sn-glycerol 3-phosphate => coenzyme A + phosphatidate | lipid particle | 2.3.1.51 | YALI0E18964g or YALI0F10010g or YALI0D17534g | -
y000067: 4-aminobenzoate synthase | 4-amino-4-deoxychorismate => 4-aminobenzoate + H+ + pyruvate | cytoplasm | 4.1.3.38 | YALI0D16269g | -
y001605: 4-aminobenzoate transport | 4-aminobenzoate [cytoplasm] <=> 4-aminobenzoate [extracellular] | several | - | - | -
y001606: 4-aminobenzoate transport | 4-aminobenzoate [cytoplasm] <=> 4-aminobenzoate [mitochondrion] | several | - | - | -
y001254: pyruvate transport | H+ [extracellular] + pyruvate [extracellular] <=> H+ [cytoplasm] + pyruvate [cytoplasm] | several | - | YALI0C15488g or YALI0C21406g or YALI0D20108g or YALI0D24607g or YALI0E32901g | -
y002034: pyruvate transport | H+ [cytoplasm] + pyruvate [cytoplasm] => H+ [mitochondrion] + pyruvate [mitochondrion] | several | - | YALI0F00264g and YALI0C03223g | 22628558
y300091: (R)-Lactate:NAD+ oxidoreductase | (R)-lactate [mitochondrion] + NAD [cytoplasm] <=> NADH [cytoplasm] + H+ [cytoplasm] + pyruvate [mitochondrion] | several | - | - | -
y000073: 4PP-IP5 depyrophosphorylation to IP6 | 4-diphospho-1D-myo-inositol pentakisphosphate + H2O <=> 2 H+ + myo-inositol hexakisphosphate + phosphate | cytoplasm | 2.7.4.21, 2.7.4.24, 3.6.1.52, 3.6.1.60 | YALI0A04675g or YALI0B13464g | 17412958
y000092: 6PP-IP5 depyrophosphorylation to IP6 | 6-diphospho-1D-myo-inositol pentakisphosphate + H2O <=> 2 H+ + myo-inositol hexakisphosphate + phosphate | cytoplasm | 2.7.4.21, 2.7.4.24, 3.6.1.52, 3.6.1.60 | YALI0A04675g or YALI0B13464g | 17412958
y001849: inositol hexakisphosphate transport | myo-inositol hexakisphosphate [cytoplasm] <=> myo-inositol hexakisphosphate [nucleus] | several | - | - | -
y000082: 5-diphosphoinositol-1,2,3,4,6-pentakisphosphate diphosphohydrolase | 5-diphospho-1D-myo-inositol pentakisphosphate + H2O => 2 H+ + myo-inositol hexakisphosphate + phosphate | cytoplasm | 3.6.1.52, 3.6.1.60 | YALI0A04675g | 10419486
y000087: 5-methylthioribose-1-phosphate isomerase | S-methyl-5-thio-alpha-D-ribose 1-phosphate <=> S-methyl-5-thio-D-ribulose 1-phosphate | cytoplasm | - | YALI0A16698g | 14506228
y000086: 5-methylthio-5-deoxy-D-ribulose 1-phosphate dehydratase | S-methyl-5-thio-D-ribulose 1-phosphate => 5-(methylsulfanyl)-2,3-dioxopentyl phosphate + H2O | cytoplasm | - | YALI0C20427g | 14506228
y000088: 5PP-IP5 pyrophosphorylation to 4,5-PP2-IP4 | 5-diphospho-1D-myo-inositol pentakisphosphate + 2 H+ + phosphate <=> 4,5-bis(diphospho)-1D-myo-inositol tetrakisphosphate + H2O | cytoplasm | 2.7.4.21, 2.7.4.24 | YALI0B13464g | 17412958
y000089: 5PP-IP5 pyrophosphorylation to 5,6-PP2-IP4 | 5-diphospho-1D-myo-inositol pentakisphosphate + 2 H+ + phosphate <=> 5,6-bis(diphospho)-1D-myo-inositol tetrakisphosphate + H2O | cytoplasm | 2.7.4.21, 2.7.4.24 | YALI0B13464g | 17412958
y000357: diphosphoinositol-1,3,4,6-tetrakisphosphate diphosphohydrolase | 5,6-bis(diphospho)-1D-myo-inositol tetrakisphosphate + 3 H2O => 6 H+ + myo-inositol 1,3,4,5,6-pentakisphosphate + 3 phosphate | cytoplasm | 3.6.1.52, 3.6.1.60 | YALI0A04675g | 10419486
y001560: 1D-myo-inositol 1,3,4,5,6-pentakisphosphate diffusion | myo-inositol 1,3,4,5,6-pentakisphosphate [cytoplasm] <=> myo-inositol 1,3,4,5,6-pentakisphosphate [nucleus] | several | - | - | -
y000155: ADP-ribose 2,3-cyclic phosphodiesterase | 2',3'-cyclic AMP + H+ + H2O => adenosine 2'-phosphate | cytoplasm | 3.1.4.37 | YALI0A20295g | 10734185
y000348: dihydroneopterin monophosphate dephosphorylase | H2O + 7,8-dihydroneopterin 3'-phosphate => 7,8-dihydroneopterin + phosphate | cytoplasm | 3.6.-.- | YALI0E33495g | -
y001738: dhnpt transport | 7,8-dihydroneopterin [cytoplasm] <=> 7,8-dihydroneopterin [mitochondrion] | several | - | - | -
y000369: ethyl acetate-hydrolyzing esterase | ethyl acetate + H2O => acetate + ethanol + H+ | cytoplasm | 3.1.-.- | YALI0B07227g | 10855721
y001106: acetate transport | acetate [cytoplasm] <=> acetate [extracellular] | several | - | YALI0C23298g or YALI0C23617g or YALI0E12837g or YALI0E27291g or YALI0F13145g or YALI0F16225g | 14968426
y001635: acetate transport | acetate [cytoplasm] <=> acetate [nucleus] | several | - | - | -
y001762: ethanol transport | ethanol [cytoplasm] <=> ethanol [extracellular] | several | - | - | -
y001763: ethanol transport, mitochondrial | ethanol [cytoplasm] <=> ethanol [mitochondrion] | several | - | - | -
y000484: glutathione peroxidase, mitochondria | 2 glutathione + hydrogen peroxide <=> glutathione disulfide + 2 H2O | mitochondrion | - | YALI0F21219g | 12138088
y000530: heme O monooxygenase | heme o + NADH + oxygen => H2O + heme a + NAD | mitochondrion | 1.18.1.6 | YALI0B14839g and YALI0B02222g | 11788607
y004040: heme a transport | heme a [mitochondrion] <=> heme a [cytoplasm] | several | - | - | -
y000550: hydrogen peroxide reductase (thioredoxin) | hydrogen peroxide + TRX1 => 2 H2O + TRX1 disulphide | cytoplasm | 1.11.1.15 | YALI0E31647g and YALI0B15125g | 15210711
y001991: oxidized thioredoxin transport | TRX1 disulphide [cytoplasm] <=> TRX1 disulphide [peroxisome] | several | - | - | -
y000551: hydrogen peroxide reductase (thioredoxin) | hydrogen peroxide + TRX1 => 2 H2O + TRX1 disulphide | mitochondrion | 1.11.1.15 | YALI0F08195g and YALI0F01496g | 10821871
y000656: isoamyl acetate-hydrolyzing esterase | H2O + isoamyl acetate => acetate + H+ + isoamylol | cytoplasm | 3.1.-.- | YALI0B07227g | 10855721
y001863: isoamyl alcohol transport | isoamylol [cytoplasm] <=> isoamylol [extracellular] | several | - | - | -
y001864: isoamyl alcohol transport | isoamylol [cytoplasm] <=> isoamylol [mitochondrion] | several | - | - | -
y000657: isobutyl acetate-hydrolyzing esterase | H2O + isobutyl acetate => acetate + H+ + isobutanol | cytoplasm | 3.1.-.- | YALI0B07227g | 10855721
y001868: isobutyl alcohol transport | isobutanol [cytoplasm] <=> isobutanol [extracellular] | several | - | - | -
y001869: isobutyl alcohol transport | isobutanol [cytoplasm] <=> isobutanol [mitochondrion] | several | - | - | -
y000703: leukotriene A4 hydrolase | H2O + leukotriene A4 <=> (5S,6S)-di-HETE | cytoplasm | 3.3.2.6 | YALI0F00396g | 11601994
y000704: leukotriene A4 hydrolase | H2O + leukotriene A4 <=> (5S,6S)-di-HETE | nucleus | 3.3.2.6 | YALI0F00396g | 11601994
y000705: leukotriene A4 hydrolase | H2O + leukotriene A4 <=> Delta(6)-trans,Delta(8)-cis-leukotriene B4 | cytoplasm | 3.3.2.6 | YALI0F00396g | 11601994
y000706: leukotriene A4 hydrolase | H2O + leukotriene A4 <=> Delta(6)-trans,Delta(8)-cis-leukotriene B4 | nucleus | 3.3.2.6 | YALI0F00396g | 11601994
y000707: leukotriene A4 hydrolase | H2O + leukotriene A4 <=> leukotriene B4 | cytoplasm | 3.3.2.6 | YALI0F00396g | 11601994
y000708: leukotriene A4 hydrolase | H2O + leukotriene A4 <=> leukotriene B4 | nucleus | 3.3.2.6 | YALI0F00396g | 11601994
y000770: NADH dehydrogenase, cytosolic/mitochondrial | H+ [cytoplasm] + NADH [cytoplasm] + ubiquinone-6 [mitochondrion] => NAD [cytoplasm] + ubiquinol-6 [mitochondrion] | several | 1.6.5.9 | YALI0F25135g | 9733747
y000773: NADH:ubiquinone oxidoreductase | H+ + NADH + ubiquinone-6 => NAD + ubiquinol-6 | mitochondrion | 1.6.5.9 | YALI0F25135g | -
y000791: nucleoside diphosphatase | H2O + UDP => H+ + phosphate + UMP | Golgi | 3.6.1.42 | YALI0C17941g | -
y000810: nucleoside-diphosphatase (GDP), Golgi | GDP + H2O => GMP + H+ + phosphate | Golgi | 3.6.1.42 | YALI0C17941g | -
y001165: GDP-mannose antiport | GDP-alpha-D-mannose [cytoplasm] + GMP [Golgi] => GDP-alpha-D-mannose [Golgi] + GMP [cytoplasm] | several | - | YALI0F21791g | 9395539
y001803: GDP-alpha-D-mannose transport | GDP-alpha-D-mannose [cytoplasm] <=> GDP-alpha-D-mannose [Golgi] | several | - | - | -
y001619: 5'-nucleotidase (GMP) | GMP + H2O => guanosine + phosphate | cytoplasm | - | YALI0F26785g | 23670538
y001822: guanosine transport | guanosine [cytoplasm] => guanosine [mitochondrion] | several | - | - | -
y001028: taurcholate via ABC system | ATP [cytoplasm] + H2O [cytoplasm] + taurocholic acid [cytoplasm] => ADP [cytoplasm] + H+ [cytoplasm] + phosphate [cytoplasm] + taurocholic acid [vacuole] | several | - | YALI0E14234g | 9182565
y001037: thioredoxin | hydrogen peroxide + TRX1 => 2 H2O + TRX1 disulphide | nucleus | 1.11.1.15 | YALI0E31647g and YALI0E19448g | 12730197
y001096: (R)-mevalonate transport | (R)-mevalonate [extracellular] <=> (R)-mevalonate [cytoplasm] | several | - | - | 15215118
y001100: 3-hexaprenyl-4,5-dihydroxybenzoate transport | 3-hexaprenyl-4,5-dihydroxybenzoic acid [cytoplasm] <=> 3-hexaprenyl-4,5-dihydroxybenzoic acid [mitochondrion] | several | - | - | 11583838
y001101: 4-aminobutyrate transport | gamma-aminobutyrate [extracellular] + H+ [extracellular] => gamma-aminobutyrate [cytoplasm] + H+ [cytoplasm] | several | - | YALI0A03135g or YALI0A07579g or YALI0A19558g or YALI0B09537g or YALI0D00495g or YALI0D15422g or YALI0D17688g or YALI0E07205g or YALI0F01078g | -
y001608: 4-aminobutyrate transport | gamma-aminobutyrate [cytoplasm] <=> gamma-aminobutyrate [mitochondrion] | several | - | - | -
y001102: 5-aminolevulinate transport | 5-aminolevulinate [extracellular] + H+ [extracellular] => 5-aminolevulinate [cytoplasm] + H+ [cytoplasm] | several | - | YALI0A03135g or YALI0A07579g or YALI0A19558g or YALI0D00495g or YALI0D17688g or YALI0E07205g or YALI0F01078g | -
y001622: 5-aminolevulinate transport | 5-aminolevulinate [cytoplasm] <=> 5-aminolevulinate [mitochondrion] | several | - | - | -
y001103: 5-formyltetrahydrofolic acid transport | 5-formyltetrahydrofolic acid [extracellular] <=> 5-formyltetrahydrofolic acid [cytoplasm] | several | - | - | 8573145
y001104: 8-Amino-7-oxononanoate transport | H+ [extracellular] + 8-amino-7-oxononanoate [extracellular] <=> H+ [cytoplasm] + 8-amino-7-oxononanoate [cytoplasm] | several | - | YALI0F01078g or YALI0A19558g or YALI0E07205g or YALI0D17688g or YALI0A03135g or YALI0D00495g or YALI0E18139g or YALI0A07579g | 10333520
y001107: acetic ester transport | ethyl acetate [cytoplasm] => ethyl acetate [extracellular] | several | - | - | 10653746
y001108: adenine transport | adenine [extracellular] + H+ [extracellular] => adenine [cytoplasm] + H+ [cytoplasm] | several | - | YALI0D07392g or YALI0F30569g | -
y001640: adenine transport | adenine [cytoplasm] <=> adenine [mitochondrion] | several | - | - | -
y001109: adenosine transport | adenosine [extracellular] + H+ [extracellular] => adenosine [cytoplasm] + H+ [cytoplasm] | several | - | YALI0C23342g | 10827169
y001110: ADP/ATP transporter | ADP [cytoplasm] + ATP [mitochondrion] <=> ADP [mitochondrion] + ATP [cytoplasm] | several | - | YALI0A10659g or YALI0D08228g or YALI0F19712g | 22672422, 7003152, 14998997
y001111: ADP/ATP transporter | ADP [peroxisome] + ATP [cytoplasm] + H+ [peroxisome] => ADP [cytoplasm] + ATP [peroxisome] + H+ [cytoplasm] | several | - | YALI0E03058g | -
y001113: allantoate uniport | allantoate [extracellular] => allantoate [cytoplasm] | several | - | YALI0C13574g or YALI0C16907g or YALI0D05819g or YALI0D13970g or YALI0F16423g | -
y001114: allantoin uniport | allantoin [extracellular] => allantoin [cytoplasm] | several | - | YALI0D05621g | -
y001115: ammonia transport | ammonium [extracellular] <=> ammonium [cytoplasm] | several | - | YALI0E27203g or YALI0F12925g or YALI0F16896g | 12966084
y001116: AMP/ATP transporter | AMP [peroxisome] + ATP [cytoplasm] + H+ [peroxisome] => AMP [cytoplasm] + ATP [peroxisome] + H+ [cytoplasm] | several | - | YALI0E03058g | -
y001119: biotin uptake | H+ [extracellular] + biotin [extracellular] => biotin [cytoplasm] + H+ [cytoplasm] | several | - | YALI0C00627g or YALI0C17281g or YALI0C17303g | -
y001125: choline transport | choline [extracellular] + H+ [extracellular] => choline [cytoplasm] + H+ [cytoplasm] | several | - | YALI0A18183g | -
y001684: choline transport | choline [cell envelope] <=> choline [cytoplasm] | several | - | - | -
y001129: coenzyme A transport | coenzyme A [cytoplasm] => coenzyme A [mitochondrion] | several | - | YALI0F15433g | 11158296
y001130: CTP transport | CMP [mitochondrion] + CTP [cytoplasm] + H+ [cytoplasm] => CMP [cytoplasm] + CTP [mitochondrion] + H+ [mitochondrion] | several | - | YALI0F05500g | 16844075
y003960: CTP transport, mitochondrion-mitochondrial membrane | CTP [mitochondrion] <=> CTP [mitochondrial membrane] | several | - | - | -
y001131: CTP/CMP antiport | CMP [mitochondrion] + CTP [cytoplasm] + 2 H+ [cytoplasm] => CMP [cytoplasm] + CTP [mitochondrion] + 2 H+ [mitochondrion] | several | - | YALI0F05500g | 16194150
y001132: cytidine transport | cytidine [extracellular] + H+ [extracellular] => cytidine [cytoplasm] + H+ [cytoplasm] | several | - | YALI0C23342g | 10827170
y001133: cytosine transport | cytosine [extracellular] + H+ [extracellular] => cytosine [cytoplasm] + H+ [cytoplasm] | several | - | YALI0D07392g or YALI0F30569g | -
y001136: D-lactate transport | (R)-lactate [extracellular] + H+ [extracellular] <=> (R)-lactate [cytoplasm] + H+ [cytoplasm] | several | - | YALI0C15488g or YALI0C21406g or YALI0D20108g or YALI0D24607g or YALI0E32901g | -
y001137: D-lactate transport | (R)-lactate [cytoplasm] + H+ [cytoplasm] => (R)-lactate [mitochondrion] + H+ [mitochondrion] | several | - | - | 14871487
y001146: episterol transport | episterol [extracellular] <=> episterol [cytoplasm] | several | - | YALI0E14729g or YALI0F17996g or YALI0D25828g or YALI0B02544g or YALI0C20265g or YALI0B12980g | 12077145
y003549: episterol transport, cytoplasm-ER membrane | episterol [cytoplasm] <=> episterol [endoplasmic reticulum membrane] | several | - | - | -
y003717: episterol transport, ER membrane-lipid particle | episterol [endoplasmic reticulum membrane] <=> episterol [lipid particle] | several | - | - | -
y001147: ergosterol transport | ergosterol [extracellular] <=> ergosterol [cytoplasm] | several | - | YALI0E14729g or YALI0F17996g or YALI0D25828g or YALI0B02544g or YALI0C20265g or YALI0B12980g | 12077145
y001068: UDP-glucose:ergosterol glucosyltransferase | ergosterol + UDP-D-glucose => ergosterol 3-beta-D-glucoside + H+ + UDP | cytoplasm | 2.4.1.173 | YALI0D18403g | 10224056
y001758: ergosterol transport | ergosterol [endoplasmic reticulum] <=> ergosterol [cytoplasm] | several | - | - | -
y001759: ergosterol transport | ergosterol [cytoplasm] <=> ergosterol [lipid particle] | several | - | - | -
y001760: ergosterol transport | ergosterol [cytoplasm] <=> ergosterol [cell envelope] | several | - | - | -
y003552: ergosterol transport, cytoplasm-ER membrane | ergosterol [cytoplasm] <=> ergosterol [endoplasmic reticulum membrane] | several | - | - | -
y003939: ergosterol transport, ER-ER membrane | ergosterol [endoplasmic reticulum] <=> ergosterol [endoplasmic reticulum membrane] | several | - | - | -
y001149: ethanolamine transport | ethanolamine [extracellular] <=> ethanolamine [cytoplasm] | several | - | - | 15201274
y001151: fadH2 transport | FADH2 [mitochondrion] => FADH2 [cytoplasm] | several | - | YALI0A16863g | 8631763
y001161: fecosterol transport | fecosterol [extracellular] <=> fecosterol [cytoplasm] | several | - | YALI0B02544g or YALI0F17996g or YALI0B12980g or YALI0C20265g or YALI0E14729g | 12077145
y003550: fecosterol transport, cytoplasm-ER membrane | fecosterol [cytoplasm] <=> fecosterol [endoplasmic reticulum membrane] | several | - | - | -
y003718: fecosterol transport, ER membrane-lipid particle | fecosterol [endoplasmic reticulum membrane] <=> fecosterol [lipid particle] | several | - | - | -
y001164: folic acid transport | folate [extracellular] <=> folate [cytoplasm] | several | - | - | 15215118
y001167: glutathione transport | glutathione [extracellular] => glutathione [cytoplasm] | several | - | YALI0C22616g | 10788431
y000964: reduced glutathione via ABC system | ATP [cytoplasm] + glutathione [cytoplasm] + H2O [cytoplasm] => ADP [cytoplasm] + glutathione [vacuole] + H+ [cytoplasm] + phosphate [cytoplasm] | several | - | YALI0E25069g or YALI0F12089g | 9729482
y001168: glutathione transport | glutathione [cytoplasm] <=> glutathione [vacuole] | several | - | YALI0E25069g or YALI0F12089g | 10790694
y001169: glycero-3-phospho-1-inositol transport | 1-(sn-glycero-3-phospho)-1D-myo-inositol [extracellular] <=> 1-(sn-glycero-3-phospho)-1D-myo-inositol [cytoplasm] | several | - | YALI0D08382g | 15145930
y003607: 1-(sn-glycero-3-phospho)-1D-myo-inositol transport, cell envelope-cytoplasm | 1-(sn-glycero-3-phospho)-1D-myo-inositol [cell envelope] <=> 1-(sn-glycero-3-phospho)-1D-myo-inositol [cytoplasm] | several | - | - | -
y001170: glycero-3-phosphocholine transport | sn-glycero-3-phosphocholine [extracellular] <=> sn-glycero-3-phosphocholine [cytoplasm] | several | - | YALI0D08382g | 15145930
y003570: sn-glycero-3-phosphocholine transport, ER membrane-cytoplasm | sn-glycero-3-phosphocholine [endoplasmic reticulum membrane] <=> sn-glycero-3-phosphocholine [cytoplasm] | several | - | - | -
y003606: sn-glycero-3-phosphocholine transport, cell envelope-cytoplasm | sn-glycero-3-phosphocholine [cell envelope] <=> sn-glycero-3-phosphocholine [cytoplasm] | several | - | - | -
y001173: glycine transport | H+ [extracellular] + L-glycine [extracellular] <=> H+ [cytoplasm] + L-glycine [cytoplasm] | several | - | YALI0B09537g or YALI0B16522g or YALI0B19492g or YALI0B19800g or YALI0C00451g or YALI0C09889g or YALI0C17237g or YALI0D15422g or YALI0E10219g or YALI0F19866g | 9573211
y001811: glycine transport | L-glycine [cytoplasm] <=> L-glycine [mitochondrion] | several | - | - | -
y001174: glycogen vacuolar 'transport' via autophagy | glycogen [cytoplasm] => glycogen [vacuole] | several | - | - | 11486014
y001175: GTP/GDP translocase | GDP [mitochondrion] + GTP [cytoplasm] + H+ [cytoplasm] => GDP [cytoplasm] + GTP [mitochondrion] + H+ [mitochondrion] | several | - | YALI0C14498g | 14998997
y001176: guanine transport | guanine [extracellular] + H+ [extracellular] <=> guanine [cytoplasm] + H+ [cytoplasm] | several | - | YALI0D07392g or YALI0F30569g | -
y001819: guanine transport | guanine [cytoplasm] <=> guanine [mitochondrion] | several | - | - | -
y001177: inositol transport | H+ [extracellular] + myo-inositol [extracellular] => H+ [cytoplasm] + myo-inositol [cytoplasm] | several | - | YALI0F23903g | -
y003546: myo-inositol transport, cytoplasm-ER membrane | myo-inositol [cytoplasm] <=> myo-inositol [endoplasmic reticulum membrane] | several | - | - | -
y001179: iron (II) transport | iron [cytoplasm] => iron [mitochondrion] | several | - | - | 9660806
y001180: isoamyl acetate transport | isoamyl acetate [cytoplasm] => isoamyl acetate [extracellular] | several | - | - | 10653746
y001181: isobutyl acetate transport | isobutyl acetate [cytoplasm] => isobutyl acetate [extracellular] | several | - | - | 10653746
y001182: isopentenyl diphosphate transport | isopentenyl diphosphate [cytoplasm] <=> isopentenyl diphosphate [mitochondrion] | several | - | - | 11583838
y001183: L-alanine transport | H+ [extracellular] + L-alanine [extracellular] <=> H+ [cytoplasm] + L-alanine [cytoplasm] | several | - | YALI0B09537g or YALI0B16522g or YALI0B19492g or YALI0B19800g or YALI0C00451g or YALI0C09889g or YALI0C17237g or YALI0D15422g or YALI0E10219g or YALI0F19866g | 7495881, 9489675
y001184: L-arganine transport | H+ [extracellular] + L-arginine [extracellular] <=> H+ [cytoplasm] + L-arginine [cytoplasm] | several | - | YALI0B16522g or YALI0B19338g or YALI0B19492g or YALI0B19800g or YALI0C00451g or YALI0C09889g or YALI0C17237g or YALI0E10219g or YALI0F19866g | -
y001657: arginine transport | H+ [cytoplasm] + L-arginine [cytoplasm] => H+ [mitochondrion] + L-arginine [mitochondrion] | several | - | - | 9874237
y001186: L-asparagine transport | H+ [extracellular] + L-asparagine [extracellular] <=> H+ [cytoplasm] + L-asparagine [cytoplasm] | several | - | YALI0B16522g or YALI0B19492g or YALI0B19800g or YALI0C00451g or YALI0C09889g or YALI0C17237g or YALI0D15422g or YALI0E10219g or YALI0F19866g | 8660458
y001187: L-asparagine transport | H+ [vacuole] + L-asparagine [cytoplasm] => H+ [cytoplasm] + L-asparagine [vacuole] | several | - | YALI0F30063g | 11274162
y001658: asparagine transport | L-asparagine [cytoplasm] => L-asparagine [mitochondrion] | several | - | - | -
y001189: L-aspartate transport | H+ [vacuole] + L-aspartate [vacuole] => H+ [cytoplasm] + L-aspartate [cytoplasm] | several | - | YALI0D11836g | 11274162
y001190: L-aspartate transport | H+ [extracellular] + L-aspartate [extracellular] <=> H+ [cytoplasm] + L-aspartate [cytoplasm] | several | - | YALI0B16522g or YALI0B19492g or YALI0B19800g or YALI0C00451g or YALI0C09889g or YALI0C17237g or YALI0D15422g or YALI0E10219g or YALI0E20713g or YALI0F19866g | -
y001659: aspartate-glutamate transporter | L-aspartate [cytoplasm] + L-glutamate [peroxisome] <=> L-glutamate [cytoplasm] + L-aspartate [peroxisome] | several | - | - | -
y001118: aspartate-glutamate transporter | L-aspartate [mitochondrion] + L-glutamate [cytoplasm] => L-aspartate [cytoplasm] + L-glutamate [mitochondrion] | several | - | YALI0D26147g | 14622413
y001194: L-glutamate transport | L-glutamate [cytoplasm] => L-glutamate [mitochondrion] | several | - | YALI0D26147g | 14622413
y001196: L-glutamate transport | H+ [extracellular] + L-glutamate [extracellular] <=> H+ [cytoplasm] + L-glutamate [cytoplasm] | several | - | YALI0B16522g or YALI0B19492g or YALI0B19800g or YALI0C00451g or YALI0C09889g or YALI0C17237g or YALI0D15422g or YALI0E10219g or YALI0E20713g or YALI0F19866g | -
y001890: L-glutamate transport | L-glutamate [cytoplasm] <=> L-glutamate [nucleus] | several | - | - | -
y001191: L-carnitine transport | (R)-carnitine [extracellular] <=> (R)-carnitine [cytoplasm] | several | - | YALI0C07678g | -
y001673: carnitine transport | (R)-carnitine [cytoplasm] => (R)-carnitine [peroxisome] | several | - | - | -
y001674: carnitine-acetylcarnitine carrier | (R)-carnitine [cytoplasm] + O-acetylcarnitine [peroxisome] => (R)-carnitine [peroxisome] + O-acetylcarnitine [cytoplasm] | several | - | - | -
y001120: carnithine-acetylcarnithine carrier | (R)-carnitine [mitochondrion] + O-acetylcarnitine [cytoplasm] => (R)-carnitine [cytoplasm] + O-acetylcarnitine [mitochondrion] | several | - | YALI0C02431g | -
y001976: O-acetylcarnintine transport into mitochondria | O-acetylcarnitine [cytoplasm] => O-acetylcarnitine [mitochondrion] | several | - | - | -
y001192: L-cystine transport | H+ [extracellular] + L-cysteine [extracellular] <=> H+ [cytoplasm] + L-cysteine [cytoplasm] | several | - | YALI0B16522g or YALI0B19492g or YALI0B19800g or YALI0C09889g or YALI0C17237g or YALI0E10219g or YALI0F19866g | 9573211
y001195: L-glutamate transport | H+ [vacuole] + L-glutamate [vacuole] => H+ [cytoplasm] + L-glutamate [cytoplasm] | several | - | YALI0D11836g | 11274162
y001199: L-glutamine transport | H+ [extracellular] + L-glutamine [extracellular] <=> H+ [cytoplasm] + L-glutamine [cytoplasm] | several | - | YALI0B16522g or YALI0B19492g or YALI0B19800g or YALI0C00451g or YALI0C09889g or YALI0C17237g or YALI0D15422g or YALI0E10219g or YALI0F19866g | -
y001197: L-glutamine transport | H+ [vacuole] + L-glutamine [cytoplasm] => H+ [cytoplasm] + L-glutamine [vacuole] | several | - | YALI0F30063g | 11274162
y001892: L-glutamine transport | L-glutamine [cytoplasm] <=> L-glutamine [nucleus] | several | - | - | -
y001201: L-histidine transport | H+ [extracellular] + L-histidine [extracellular] <=> H+ [cytoplasm] + L-histidine [cytoplasm] | several | - | YALI0B16522g or YALI0B19492g or YALI0B19800g or YALI0C09889g or YALI0C17237g or YALI0E10219g or YALI0F19866g | -
y000541: hnRNP arginine N-methyltransferase | L-histidine + S-adenosyl-L-methionine => H+ + N(pros)-methyl-L-histidine + S-adenosyl-L-homocysteine | cytoplasm | 2.1.1.- | YALI0E18282g | 8647869
y002042: S-adenosyl-L-homocysteine transport | S-adenosyl-L-homocysteine [cytoplasm] <=> S-adenosyl-L-homocysteine [mitochondrion] | several | - | - | -
y003548: S-adenosyl-L-homocysteine transport, cytoplasm-ER membrane | S-adenosyl-L-homocysteine [cytoplasm] <=> S-adenosyl-L-homocysteine [endoplasmic reticulum membrane] | several | - | - | -
y001837: L-histidine transport, mitochondrial | L-histidine [cytoplasm] => L-histidine [mitochondrion] | several | - | - | -
y001205: L-isoleucine transport | H+ [extracellular] + L-isoleucine [extracellular] <=> H+ [cytoplasm] + L-isoleucine [cytoplasm] | several | - | YALI0B16522g or YALI0B19492g or YALI0B19800g or YALI0C09889g or YALI0C17237g or YALI0E10219g or YALI0F19866g | -
y001203: L-isoleucine transport | H+ [vacuole] + L-isoleucine [cytoplasm] => H+ [cytoplasm] + L-isoleucine [vacuole] | several | - | YALI0F30063g | 11274162
y001207: L-lactate transport | (S)-lactate [extracellular] + H+ [extracellular] => (S)-lactate [cytoplasm] + H+ [cytoplasm] | several | - | YALI0C15488g or YALI0C21406g or YALI0D20108g or YALI0D24607g or YALI0E32901g | 10198029
y001206: L-lactate transport | (S)-lactate [cytoplasm] <=> (S)-lactate [mitochondrion] | several | - | YALI0C15488g or YALI0C21406g or YALI0D20108g or YALI0D24607g or YALI0E32901g | 17761666
y300092: (S)-lactate transporter [c] - [p] | (S)-lactate [cytoplasm] <=> (S)-lactate [peroxisome] | several | - | - | -
y300093: Peroxisomal lactate dehydrogenase | (S)-lactate + oxygen <=> 3-(4-hydroxyphenyl)pyruvate + hydrogen peroxide | peroxisome | - | - | -
y001211: L-leucine transport | H+ [extracellular] + L-leucine [extracellular] <=> H+ [cytoplasm] + L-leucine [cytoplasm] | several | - | YALI0B16522g or YALI0B19492g or YALI0B19800g or YALI0C09889g or YALI0C17237g or YALI0E10219g or YALI0F19866g | -
y001209: L-leucine transport, vacuoluar | H+ [vacuole] + L-leucine [cytoplasm] => H+ [cytoplasm] + L-leucine [vacuole] | several | - | YALI0F30063g | 11274162
y001213: L-lysine transport | H+ [extracellular] + L-lysine [extracellular] <=> H+ [cytoplasm] + L-lysine [cytoplasm] | several | - | YALI0B09537g or YALI0B16522g or YALI0B19338g or YALI0B19492g or YALI0B19800g or YALI0C09889g or YALI0C17237g or YALI0E10219g or YALI0F19866g | -
y001919: lysine transport | L-lysine [cytoplasm] => L-lysine [mitochondrion] | several | - | - | -
y001214: L-methionine transport | H+ [extracellular] + L-methionine [extracellular] <=> H+ [cytoplasm] + L-methionine [cytoplasm] | several | - | YALI0B16522g or YALI0B19492g or YALI0B19800g or YALI0C09889g or YALI0C17237g or YALI0E10219g or YALI0F19866g or YALI0F25795g | -
y001215: L-phenylalanine transport | H+ [extracellular] + L-phenylalanine [extracellular] <=> H+ [cytoplasm] + L-phenylalanine [cytoplasm] | several | - | YALI0B16522g or YALI0B19492g or YALI0B19800g or YALI0C09889g or YALI0C17237g or YALI0E10219g or YALI0F19866g | -
y002004: phenylalanine transport | L-phenylalanine [cytoplasm] => L-phenylalanine [mitochondrion] | several | - | - | -
y001216: L-proline transport | H+ [extracellular] + L-proline [extracellular] <=> H+ [cytoplasm] + L-proline [cytoplasm] | several | - | YALI0B09537g or YALI0B16522g or YALI0B19492g or YALI0B19800g or YALI0C09889g or YALI0C17237g or YALI0D15422g or YALI0E10219g or YALI0F19866g | -
y001905: L-proline transport | L-proline [cytoplasm] <=> L-proline [mitochondrion] | several | - | - | -
y001217: L-serine transport | H+ [extracellular] + L-serine [extracellular] <=> H+ [cytoplasm] + L-serine [cytoplasm] | several | - | YALI0B16522g or YALI0B19492g or YALI0B19800g or YALI0C00451g or YALI0C09889g or YALI0C17237g or YALI0D15422g or YALI0E10219g or YALI0E20713g or YALI0F19866g | -
y001907: L-serine transport | L-serine [cytoplasm] <=> L-serine [endoplasmic reticulum] | several | - | - | -
y002045: serine transport | L-serine [cytoplasm] <=> L-serine [mitochondrion] | several | - | - | -
y003545: L-serine transport, cytoplasm-ER membrane | L-serine [cytoplasm] <=> L-serine [endoplasmic reticulum membrane] | several | - | - | -
y001218: L-threonine transport | H+ [extracellular] + L-threonine [extracellular] <=> H+ [cytoplasm] + L-threonine [cytoplasm] | several | - | YALI0B16522g or YALI0B19492g or YALI0B19800g or YALI0C09889g or YALI0C17237g or YALI0E10219g or YALI0F19866g | 9489675
y002072: threonine transport | L-threonine [cytoplasm] => L-threonine [mitochondrion] | several | - | - | -
y001219: L-tryptophan transport | H+ [extracellular] + L-tryptophan [extracellular] <=> H+ [cytoplasm] + L-tryptophan [cytoplasm] | several | - | YALI0B16522g or YALI0B19492g or YALI0B19800g or YALI0C09889g or YALI0C17237g or YALI0E10219g or YALI0F19866g | 9573211
y002082: tryptophan transport | L-tryptophan [cytoplasm] => L-tryptophan [mitochondrion] | several | - | - | -
y001223: L-tyrosine transport | H+ [extracellular] + L-tyrosine [extracellular] <=> H+ [cytoplasm] + L-tyrosine [cytoplasm] | several | - | YALI0B16522g or YALI0B19492g or YALI0B19800g or YALI0C09889g or YALI0C17237g or YALI0E10219g or YALI0F19866g | -
y001221: L-tyrosine transport | H+ [vacuole] + L-tyrosine [cytoplasm] => H+ [cytoplasm] + L-tyrosine [vacuole] | several | - | YALI0F30063g | 15572352
y002086: tyrosine transport | L-tyrosine [cytoplasm] => L-tyrosine [mitochondrion] | several | - | - | -
y002087: tyrosine transport | L-tyrosine [cytoplasm] <=> L-tyrosine [peroxisome] | several | - | - | -
y001224: L-valine transport | H+ [extracellular] + L-valine [extracellular] <=> H+ [cytoplasm] + L-valine [cytoplasm] | several | - | YALI0B16522g or YALI0B19492g or YALI0B19800g or YALI0C09889g or YALI0C17237g or YALI0E10219g or YALI0F19866g | -
y002093: valine transport | L-valine [cytoplasm] <=> L-valine [mitochondrion] | several | - | - | -
y001225: lanosterol transport | lanosterol [extracellular] <=> lanosterol [cytoplasm] | several | - | YALI0E14729g or YALI0F17996g or YALI0D25828g or YALI0B02544g or YALI0C20265g or YALI0B12980g | 12077145
y003551: lanosterol transport, cytoplasm-ER membrane | lanosterol [cytoplasm] <=> lanosterol [endoplasmic reticulum membrane] | several | - | - | -
y003719: lanosterol transport, ER membrane-lipid particle | lanosterol [endoplasmic reticulum membrane] <=> lanosterol [lipid particle] | several | - | - | -
y001227: maltose transport | H+ [extracellular] + maltose [extracellular] => H+ [cytoplasm] + maltose [cytoplasm] | several | - | YALI0A14212g or YALI0B00396g | 7483839
y001229: NAD transport | NAD [cytoplasm] => NAD [mitochondrion] | several | - | YALI0E16478g | 16291748, 9169870
y001230: NAD transport | dAMP [mitochondrion] + NAD [cytoplasm] => dAMP [cytoplasm] + NAD [mitochondrion] | several | - | YALI0E16478g | 16291748
y001729: deoxyadenylate kinase | ATP + dAMP <=> ADP + dADP | cytoplasm | - | YALI0F09339g | -
y001720: dADP transport | dADP [cytoplasm] <=> dADP [nucleus] | several | - | - | -
y001231: NAD transport | AMP [mitochondrion] + NAD [cytoplasm] => AMP [cytoplasm] + NAD [mitochondrion] | several | - | YALI0E16478g | 16291748
y001232: NAD transport | dGMP [mitochondrion] + NAD [cytoplasm] => dGMP [cytoplasm] + NAD [mitochondrion] | several | - | YALI0E16478g | 16291748
y001235: nicotinate transport | nicotinate [extracellular] <=> nicotinate [cytoplasm] | several | - | YALI0F21109g or YALI0E27247g or YALI0F19536g or YALI0C08569g or YALI0D10043g or YALI0F28193g or YALI0E20273g or YALI0D12100g or YALI0C02783g or YALI0E20471g or YALI0F05984g or YALI0F28369g | 10869563
y001237: ornithine transport | H+ [cytoplasm] + ornithine [mitochondrion] => H+ [mitochondrion] + ornithine [cytoplasm] | several | - | YALI0D06798g or YALI0A20988g | 10428783
y001238: orntithine transport | H+ [extracellular] + ornithine [extracellular] <=> H+ [cytoplasm] + ornithine [cytoplasm] | several | - | YALI0B16522g or YALI0B19338g or YALI0B19492g or YALI0B19800g or YALI0C00451g or YALI0C09889g or YALI0C17237g or YALI0E10219g or YALI0F19866g | -
y001239: oxaloacetate transport | H+ [cytoplasm] + oxaloacetate [cytoplasm] => H+ [mitochondrion] + oxaloacetate [mitochondrion] | several | - | YALI0E04048g | -
y001241: pantothenate transport | H+ [extracellular] + (R)-pantothenate [extracellular] <=> (R)-pantothenate [cytoplasm] + H+ [cytoplasm] | several | - | YALI0F06842g | -
y001242: pentaprenyl diphosphate transport | pentaprenyl diphosphate [cytoplasm] <=> pentaprenyl diphosphate [mitochondrion] | several | - | - | 11583838
y001244: phosphate transport | H+ [extracellular] + phosphate [extracellular] <=> H+ [cytoplasm] + phosphate [cytoplasm] | several | - | YALI0A15125g or YALI0A21307g or YALI0E23859g or YALI0E31064g | -
y001245: phosphate transport | H+ [cytoplasm] + phosphate [cytoplasm] => H+ [mitochondrion] + phosphate [mitochondrion] | several | - | YALI0C05753g or YALI0F14223g | -
y001249: potassium transport | H+ [extracellular] + potassium [extracellular] <=> H+ [cytoplasm] + potassium [cytoplasm] | several | - | YALI0B17864g | 3043197
y001251: putrescine transport | H+ [cytoplasm] + putrescine [extracellular] <=> H+ [extracellular] + putrescine [cytoplasm] | several | - | YALI0A15576g or YALI0F07062g | 9920864
y001252: putrescine transport | H+ [vacuole] + putrescine [cytoplasm] <=> H+ [cytoplasm] + putrescine [vacuole] | several | - | YALI0A15576g or YALI0F07062g | 11171066
y001253: pyridoxine symport | H+ [extracellular] + pyridoxine [extracellular] <=> H+ [cytoplasm] + pyridoxine [cytoplasm] | several | - | YALI0D07392g | 12649274
y001255: S-adenosyl-L-methionine transport | H+ [extracellular] + S-adenosyl-L-methionine [extracellular] => H+ [cytoplasm] + S-adenosyl-L-methionine [cytoplasm] | several | - | YALI0B16522g or YALI0B19492g or YALI0B19800g or YALI0C09889g or YALI0C17237g or YALI0E10219g or YALI0F19866g | -
y000359: diphthine synthase | 2-(3-amino-3-carboxypropyl)-L-histidine + S-adenosyl-L-methionine => 2-[3-carboxy-3-(methylammonio)propyl]-L-histidine + H+ + S-adenosyl-L-homocysteine | cytoplasm | 2.1.1.314 | YALI0F17138g | 1508200